Rectum.out.p_ctg.gfa.seq.fa.len.circular.fa.090 (ParkinsonLab/ChickenGIT_modeling): Reactions with no subsystem (part 2 of 2)
Organism: an organism or community that the file does not name
316 reactions and 10 genes.

reaction | equation | compartment | EC | gene rule | PMID
rxn05680_c0: Xanthosine transport via proton symport | H+ [extracellular space] + Xanthosine [extracellular space] <-> H+ [cytosol] + Xanthosine [cytosol] | several | - | Rectum_out_p_ctg_gfa_seq_fa_len_circular_865357_866985 | -
rxn08323_c0: deoxyguanosine transport in via proton symport (periplasm) | H+ [extracellular space] + Deoxyguanosine [extracellular space] <-> H+ [cytosol] + Deoxyguanosine [cytosol] | several | - | Rectum_out_p_ctg_gfa_seq_fa_len_circular_865357_866985 | -
rxn08715_c0: Mercury (Hg+2) ABC transporter (periplasm) | H2O [cytosol] + ATP [cytosol] + Hg2+ [cytosol] -> Phosphate [cytosol] + H+ [cytosol] + ADP [cytosol] + Hg2+ [extracellular space] | several | - | Rectum_out_p_ctg_gfa_seq_fa_len_circular_873531_875273 | -
rxn08762_c0: K(+)-importing ATPase | H2O [cytosol] + ATP [cytosol] + K+ [extracellular space] -> Phosphate [cytosol] + H+ [cytosol] + ADP [cytosol] + K+ [cytosol] | several | 3.6.3.10, 3.6.3.12, 7.2.2.d | Rectum_out_p_ctg_gfa_seq_fa_len_circular_1188735_1186063 or Rectum_out_p_ctg_gfa_seq_fa_len_circular_452165_454735 | -
rxn08924_c0: Mg2+-importing ATPase | H2O [cytosol] + ATP [cytosol] + Mg [extracellular space] -> Phosphate [cytosol] + H+ [cytosol] + ADP [cytosol] + Mg [cytosol] | several | 3.6.3.2, 7.2.2.m | Rectum_out_p_ctg_gfa_seq_fa_len_circular_1188735_1186063 or Rectum_out_p_ctg_gfa_seq_fa_len_circular_580346_582880 | -
rxn08921_c0: magnesium (Mg+2) transport in/out via proton antiport (periplasm) | 2 H+ [cytosol] + Mg [extracellular space] <-> 2 H+ [extracellular space] + Mg [cytosol] | several | - | - | -
rxn10344_c0: Lead (Pb+2) ABC transporter | H2O [cytosol] + ATP [cytosol] + Pb [cytosol] -> Phosphate [cytosol] + H+ [cytosol] + ADP [cytosol] + Pb [extracellular space] | several | - | Rectum_out_p_ctg_gfa_seq_fa_len_circular_1052342_1050231 or Rectum_out_p_ctg_gfa_seq_fa_len_circular_873531_875273 | -
rxn10558_c0: H+/K+ gastric/non-gastric P-ATPase and ABC ATPase | H2O [cytosol] + ATP [cytosol] + K+ [extracellular space] -> Phosphate [cytosol] + ADP [cytosol] + H+ [extracellular space] + K+ [cytosol] | several | - | Rectum_out_p_ctg_gfa_seq_fa_len_circular_1188735_1186063 or Rectum_out_p_ctg_gfa_seq_fa_len_circular_452165_454735 | -
rxn10578_c0: Na+/K+-exchanging ATPase | H2O [cytosol] + ATP [cytosol] + Na+ [cytosol] + K+ [extracellular space] -> Phosphate [cytosol] + H+ [cytosol] + ADP [cytosol] + Na+ [extracellular space] + K+ [cytosol] | several | - | Rectum_out_p_ctg_gfa_seq_fa_len_circular_1188735_1186063 or Rectum_out_p_ctg_gfa_seq_fa_len_circular_452165_454735 | -
rxn05319_c0: H2Ot5 | H2O [extracellular space] <-> H2O [cytosol] | several | - | - | -
rxn05466_c0: Ammonia transport via diffusion | NH3 [extracellular space] <-> NH3 [cytosol] | several | - | - | -
rxn05467_c0: CO2 transporter via diffusion | CO2 [extracellular space] <-> CO2 [cytosol] | several | - | - | -
rxn05468_c0: O2 transport via diffusion | O2 [extracellular space] <-> O2 [cytosol] | several | - | - | -
rxn05481_c0: 5-Methylthio-D-ribose transport in/out via proton symport | H+ [extracellular space] + 5-Methylthio-D-ribose [extracellular space] <-> H+ [cytosol] + 5-Methylthio-D-ribose [cytosol] | several | - | - | -
rxn05667_c0: Urea transport via facilitate diffusion | Urea [extracellular space] <-> Urea [cytosol] | several | - | - | -
rxn07919_c0: (R)-Propane-1,2-diol transport via diffusion (extracellular to periplasm) | (R)-1,2-Propanediol [cytosol] <-> (R)-1,2-Propanediol [extracellular space] | several | - | - | -
rxn07921_c0: (S)-Propane-1,2-diol transport via diffusion (extracellular to periplasm) | 1,2-Propanediol [cytosol] <-> 1,2-Propanediol [extracellular space] | several | - | - | -
rxn08276_c0: Cyanide transport via diffusion (extracellular to periplasm) | HCN [cytosol] <-> HCN [extracellular space] | several | - | - | -
rxn08358_c0: Dimethyl sulfoxide transport via diffusion (extracellular to periplasm) | DMSO [cytosol] <-> DMSO [extracellular space] | several | - | - | -
rxn08359_c0: Dimethyl sulfide transport via diffusion (extracellular to periplasm) | Methyl sulfide [cytosol] <-> Methyl sulfide [extracellular space] | several | - | - | -
rxn08428_c0: ethanol transport via diffusion (extracellular to periplasm) | Ethanol [cytosol] <-> Ethanol [extracellular space] | several | - | - | -
rxn08635_c0: Glyceraldehyde transport via diffusion (extracellular to periplasm) | D-Glyceraldehyde [cytosol] <-> D-Glyceraldehyde [extracellular space] | several | - | - | -
rxn08685_c0: hydrogen peroxide transport via diffusion (external) | H2O2 [cytosol] <-> H2O2 [extracellular space] | several | - | - | -
rxn08956_c0: molybdate transport via diffusion (extracellular to periplasm) | Molybdate [cytosol] <-> Molybdate [extracellular space] | several | - | - | -
rxn08966_c0: nitrious oxide transport via diffusion (extracellular to periplasm) | Nitrous oxide [cytosol] <-> Nitrous oxide [extracellular space] | several | - | - | -
rxn09008_c0: nitric oxide transport via diffusion (extracellular to periplasm) | NO [cytosol] <-> NO [extracellular space] | several | - | - | -
rxn09169_c0: propanal transport via diffusion (extracellular to periplasm) | Propanal [cytosol] <-> Propanal [extracellular space] | several | - | - | -
rxn09317_c0: Trimethylamine N-oxide transport via diffusion (extracellular to periplasm) | (CH3)3NO [cytosol] <-> (CH3)3NO [extracellular space] | several | - | - | -
rxn10470_c0: Methanethiol Transport | MTTL [extracellular space] <-> MTTL [cytosol] | several | - | - | -
rxn10471_c0: Methane Transport | Methane [extracellular space] <-> Methane [cytosol] | several | - | - | -
rxn10480_c0: CO transporter via diffusion | H+ [extracellular space] + CO [cytosol] <-> H+ [cytosol] + CO [extracellular space] | several | - | - | -
rxn10570_c0: Methanol diffusion | Methanol [extracellular space] <-> Methanol [cytosol] | several | - | - | -
rxn00430_c0: methanol:NAD+ oxidoreductase | NAD + Methanol <-> H+ + NADH + Formaldehyde | cytosol | 1.1.1.244 | - | -
rxn08461_c0: formaldehyde transport via diffusion (extracellular to periplasm) | Formaldehyde [cytosol] <-> Formaldehyde [extracellular space] | several | - | - | -
rxn00429_c0: Formaldehyde:NAD+ oxidoreductase | H2O + NAD + Formaldehyde -> 2 H+ + NADH + Formate | cytosol | 1.2.1.46 | - | -
rxn10577_c0: Nitrogen exchange, diffusion | N2 [extracellular space] <-> N2 [cytosol] | several | - | - | -
rxn31154_c0: Ex16 | hn [extracellular space] <-> hn [cytosol] | several | - | - | -
rxn39175_c0: TrnRxn_cpd03662 | n-Butanol [cytosol] <-> n-Butanol [extracellular space] | several | - | - | -
rxn90022_c0: Acetone diffusion | Acetone [cytosol] <-> Acetone [extracellular space] | several | - | - | -
rxn90023_c0 | 1,3-Propanediol [cytosol] <-> 1,3-Propanediol [extracellular space] | several | - | - | -
rxn00078_c0: ATP:NADH 2'-phosphotransferase | ATP + NADH -> H+ + ADP + NADPH | cytosol | 2.7.1.86 | - | -
rxn00117_c0: ATP:UDP phosphotransferase | ATP + UDP <-> ADP + UTP | cytosol | 2.7.4.6 | - | -
rxn09486_c0: UDP-N-acetylglucosamine pyrophosphorylase | UTP + N-Acetyl-D-glucosamine1-phosphate -> PPi + UDP-N-acetyl-D-galactosamine | cytosol | - | - | -
rxn00237_c0: ATP:GDP phosphotransferase | ATP + GDP <-> ADP + GTP | cytosol | 2.7.4.6 | - | -
rxn00297_c0: UDP-N-acetyl-D-glucosamine 2-epimerase | UDP-N-acetylglucosamine <-> UDP-N-acetyl-D-mannosamine | cytosol | 5.1.3.14 | - | -
rxn00299_c0: GTP 7,8-8,9-dihydrolase | H2O + GTP -> 2 H+ + Formate + 7,8-Dihydroneopterin 3'-triphosphate | cytosol | 3.5.4.16 | - | -
rxn03173_c0: Dihydroneopterin triphosphate pyrophosphatase | H2O + 7,8-Dihydroneopterin 3'-triphosphate -> PPi + H+ + Dihydroneopterin phosphate | cytosol | 3.6.1.-, 3.6.1.67 | - | -
rxn03168_c0: Dihydroneopterin monophosphate dephosphorylase | Phosphate + Dihydroneopterin <-> H2O + Dihydroneopterin phosphate | cytosol | 3.6.1.- | - | -
rxn00324_c0: Glycolate:NADP+ oxidoreductase | NADP + Glycolate <-> H+ + NADPH + Glyoxalate | cytosol | 1.1.1.26, 1.1.1.79 | - | -
rxn00774_c0: Ribose-5-phosphate:ammonia ligase (ADP-forming) | ATP + NH3 + ribose-5-phosphate -> Phosphate + H+ + ADP + 5-Phosphoribosylamine | cytosol | 6.3.4.7 | - | -
rxn02895_c0: 5-Phospho-D-ribosylamine:glycine ligase (ADP-forming) | ATP + Glycine + 5-Phosphoribosylamine -> Phosphate + H+ + ADP + GAR | cytosol | 6.3.4.13 | - | -
rxn00839_c0: ATP:dADP phosphotransferase | ATP + dADP <-> ADP + dATP | cytosol | 2.7.4.6 | - | -
rxn01345_c0: Sedoheptulose 1,7-bisphosphate 1-phosphohydrolase | H2O + Sedoheptulose 1,7-bisphosphate -> Phosphate + Sedoheptulose7-phosphate | cytosol | 3.1.3.11, 3.1.3.37 | - | -
rxn01359_c0: (S)-dihydroorotate:NADP+ oxidoreductase | NADP + S-Dihydroorotate <-> H+ + NADPH + Orotate | cytosol | 1.3.1.15 | - | -
rxn01362_c0: Orotidine-5'-phosphate:diphosphate phospho-alpha-D-ribosyl-transferase | PRPP + Orotate -> PPi + H+ + Orotidylic acid | cytosol | 2.4.2.10 | - | -
rxn00710_c0: orotidine-5'-phosphate carboxy-lyase (UMP-forming) | H+ + Orotidylic acid -> UMP + CO2 | cytosol | 4.1.1.23 | - | -
rxn01419_c0: (1R,2S)-1-hydroxybutane-1,2,4-tricarboxylate:NAD+ oxidoreductase (decarboxylating) | NAD + Homoisocitrate -> NADH + CO2 + 2-Oxoadipate | cytosol | 1.1.1.286, 1.1.1.87 | - | -
rxn01513_c0: ATP:dTMP phosphotransferase | H+ + ATP + dTMP <-> ADP + dTDP | cytosol | 2.7.4.13, 2.7.4.12 | - | -
rxn01512_c0: ATP:dTDP phosphotransferase | ATP + dTDP <-> ADP + TTP | cytosol | 2.7.4.6 | - | -
rxn01517_c0: ATP:dUMP phosphotransferase | H+ + ATP + dUMP <-> ADP + dUDP | cytosol | 2.7.4.12, 2.7.4.13, 2.7.4.9 | - | -
rxn01678_c0: ATP:dUDP phosphotransferase | ATP + dUDP <-> ADP + dUTP | cytosol | 2.7.4.6 | - | -
rxn02269_c0: (S)-3-methyl-2-oxopentanoate:NAD+ 2-oxidoreductase (CoA-methylbutanoylating) | NAD + CoA + 3MOP -> NADH + CO2 + 2-Methylbutyryl-CoA | cytosol | 1.2.1.25 | - | -
rxn05276_c0: b-ketoacyl synthetase (Anteiso-C17:0) | 17 H+ + 12 NADPH + 6 Malonyl-CoA + 2-Methylbutyryl-CoA -> 5 H2O + 7 CoA + 12 NADP + 6 CO2 + fa12 | cytosol | - | - | -
rxn02466_c0: 2-Hydroxybutane-1,2,4-tricarboxylate hydro-lyase | Homocitrate <-> H2O + cis-Homoaconitate | cytosol | 4.2.1.114 | - | -
rxn03034_c0: Homoisocitrate hydro-lyase | Homoisocitrate <-> H2O + cis-Homoaconitate | cytosol | 4.2.1.114 | - | -
rxn02504_c0: 2-amino-4-hydroxy-6-(D-erythro-1,2,3-trihydroxypropyl)-7,8-dihydropteridine glycolaldehyde-lyase | Dihydroneopterin -> Glycolaldehyde + 6-hydroxymethyl dihydropterin | cytosol | 4.1.2.25 | - | -
rxn02200_c0: 2-amino-4-hydroxy-6-hydroxymethyl-7,8-dihydropteridine:4-aminobenzoate 2-amino-4-hydroxydihydropteridine-6-methenyltransferase | ABEE + 6-hydroxymethyl dihydropterin -> H2O + Dihydropteroate | cytosol | 2.5.1.15 | - | -
rxn02679_c0: Octanoyl-CoA:oxygen 2-oxidoreductase | H+ + Octanoyl-CoA + FAD <-> FADH2 + (2E)-Octenoyl-CoA | cytosol | 1.3.3.6, 1.3.99.-, 1.3.99.13 | - | -
rxn03247_c0: (S)-Hydroxyoctanoyl-CoA hydro-lyase | (S)-Hydroxyoctanoyl-CoA <-> H2O + (2E)-Octenoyl-CoA | cytosol | 4.2.1.17 | - | -
rxn03250_c0: (S)-Hydroxyhexanoyl-CoA hydro-lyase | (S)-Hydroxyhexanoyl-CoA <-> H2O + (2E)-Hexenoyl-CoA | cytosol | 4.2.1.17 | - | -
rxn03251_c0: Hexanoyl-CoA:(acceptor) 2,3-oxidoreductase | H+ + Hexanoyl-CoA + FAD <-> FADH2 + (2E)-Hexenoyl-CoA | cytosol | 1.3.3.6, 1.3.8.1, 1.3.99.- | - | -
rxn05224_c0: Riboflavin permease | Riboflavin [extracellular space] <-> Riboflavin [cytosol] | several | - | - | -
rxn15052_c0: D-Glucose-1-phosphate:riboflavin 5'-phosphotransferase | Glucose-1-phosphate + Riboflavin <-> FMN + ALPHA-D-GLUCOSE | cytosol | 2.7.1.42 | - | -
rxn00122_c0: ATP:FMN adenylyltransferase | ATP + FMN <-> PPi + FAD | cytosol | 2.7.7.2 | - | -
rxn05243_c0: Branched chain amino acid:H+ symporter (Leucine) | H+ [extracellular space] + L-Leucine [extracellular space] <-> H+ [cytosol] + L-Leucine [cytosol] | several | - | - | -
rxn00804_c0: L-leucine:NAD+ oxidoreductase(deaminating) | H2O + NAD + L-Leucine <-> H+ + NADH + NH3 + 4MOP | cytosol | 1.4.1.9 | - | -
rxn01207_c0: 4-methyl-2-oxopentanoate:NAD+ oxidoreductase (CoA-mehtylpropanoylating) | NAD + CoA + 4MOP -> NADH + CO2 + Isovaleryl-CoA | cytosol | 1.2.1.25 | - | -
rxn05275_c0: b-ketoacyl synthetase (Iso-C17:0) | 17 H+ + 12 NADPH + 6 Malonyl-CoA + Isovaleryl-CoA -> 5 H2O + 7 CoA + 12 NADP + 6 CO2 + fa11 | cytosol | - | - | -
rxn05299_c0: HISt2 | H+ [extracellular space] + L-Histidine [extracellular space] <-> H+ [cytosol] + L-Histidine [cytosol] | several | - | - | -
rxn05300_c0: THRt2 | H+ [extracellular space] + L-Threonine [extracellular space] <-> H+ [cytosol] + L-Threonine [cytosol] | several | - | - | -
rxn00541_c0: L-threonine acetaldehyde-lyase (glycine-forming) | L-Threonine -> Acetaldehyde + Glycine | cytosol | 4.1.2.5 | - | -
rxn11676_c0: acetyl-phosphate ammonia:thioredoxin disulfide oxidoreductase(glycine-forming) | Phosphate + H+ + Glycine + trdrd -> H2O + Acetylphosphate + NH3 + trdox | cytosol | 1.21.4.2 | - | -
rxn05289_c0: NADPH:oxidized-thioredoxin oxidoreductase | H+ + NADPH + trdox -> NADP + trdrd | cytosol | 1.8.1.9, 1.6.4.5 | - | -
rxn05301_c0: TYRt6 | H+ [extracellular space] + L-Tyrosine [extracellular space] <-> H+ [cytosol] + L-Tyrosine [cytosol] | several | 2.A.3.1.- | - | -
rxn05303_c0: Arginine symporter | H+ [extracellular space] + L-Arginine [extracellular space] <-> H+ [cytosol] + L-Arginine [cytosol] | several | - | - | -
rxn00405_c0: L-arginine carboxy-lyase (agmatine-forming) | H+ + L-Arginine -> CO2 + Agmatine | cytosol | 4.1.1.19 | - | -
rxn01029_c0: Agmatine iminohydrolase | H2O + Agmatine -> NH3 + N-Carbamoylputrescine | cytosol | 3.5.3.12 | - | -
rxn01020_c0: Carbamoyl-phosphate:putrescine carbamoyltransferase | Putrescine + Carbamoylphosphate <-> Phosphate + H+ + N-Carbamoylputrescine | cytosol | 2.1.3.6 | - | -
rxn08152_c0: Arginine/agmatine antiport (periplasm) | L-Arginine [extracellular space] + Agmatine [cytosol] <-> L-Arginine [cytosol] + Agmatine [extracellular space] | several | - | - | -
rxn90030_c0: agmatine-putrescine antiporter | Agmatine [cytosol] + Putrescine [extracellular space] <-> Putrescine [cytosol] + Agmatine [extracellular space] | several | - | - | -
rxn15947_c0: carboxyspermidine:NADP+ oxidoreductase | H+ + NADPH + L-Aspartate4-semialdehyde + Putrescine <-> H2O + NADP + (2S)-2-amino-5-[(3-aminopropyl)amino]pentanoate | cytosol | 1.5.1.-, 1.5.1.43 | - | -
rxn15949_c0: carboxyspermidine carboxy-lyase (spermidine-forming) | H+ + (2S)-2-amino-5-[(3-aminopropyl)amino]pentanoate -> CO2 + Spermidine | cytosol | 4.1.1.-, 4.1.1.96 | - | -
rxn05306_c0: PHEt6 | H+ [extracellular space] + L-Phenylalanine [extracellular space] <-> H+ [cytosol] + L-Phenylalanine [cytosol] | several | 2.A.3.1.- | - | -
rxn05307_c0: SERt2 | H+ [extracellular space] + L-Serine [extracellular space] <-> H+ [cytosol] + L-Serine [cytosol] | several | 2.A.42.-.- | - | -
rxn00421_c0: diphosphate:L-serine O-phosphotransferase | PPi + L-Serine -> Phosphate + H+ + phosphoserine | cytosol | 2.7.1.80 | - | -
rxn05308_c0: Pantothenate reversible transport via proton symport | H+ [extracellular space] + PAN [extracellular space] <-> H+ [cytosol] + PAN [cytosol] | several | - | - | -
rxn12510_c0: ATP:pantothenate 4'-phosphotransferase | ATP + PAN -> H+ + ADP + 4-phosphopantothenate | cytosol | 2.7.1.33 | - | -
rxn05519_c0: chorismate transport in/out via proton symport | H+ [extracellular space] + Chorismate [extracellular space] <-> H+ [cytosol] + Chorismate [cytosol] | several | - | - | -
rxn00966_c0: chorismate pyruvate-lyase (4-hydroxybenzoate-forming) | Chorismate -> Pyruvate + 4-Hydroxybenzoate | cytosol | 4.1.3.40 | - | -
rxn11258_c0: para-aminobenzoate synthetase component II | L-Glutamine + Chorismate -> H+ + Pyruvate + L-Glutamate + ABEE | cytosol | - | - | -
rxn05638_c0: L-proline transport in via proton symport | H+ [extracellular space] + L-Proline [extracellular space] <-> H+ [cytosol] + L-Proline [cytosol] | several | - | - | -
rxn05651_c0: sulfate transport in via proton symport | 2 H+ [extracellular space] + Sulfate [extracellular space] <-> 2 H+ [cytosol] + Sulfate [cytosol] | several | 2.A.53.-.- | - | -
rxn05663_c0: L-tryptophan transport in via proton symport | H+ [extracellular space] + L-Tryptophan [extracellular space] <-> H+ [cytosol] + L-Tryptophan [cytosol] | several | 2.A.3.1.- | - | -
rxn00473_c0: L-tryptophan indole-lyase (deaminating; pyruvate-forming) | H2O + L-Tryptophan -> Pyruvate + NH3 + indol | cytosol | 4.1.99.1 | - | -
rxn08751_c0: Indole transport via diffusion (extracellular to periplasm) | indol [cytosol] <-> indol [extracellular space] | several | - | - | -
rxn08173_c0: F(1)-ATPase | Phosphate [cytosol] + ADP [cytosol] + 4 H+ [extracellular space] -> H2O [cytosol] + 3 H+ [cytosol] + ATP [cytosol] | several | 7.1.2.2, 3.6.3.14 | - | -
rxn08233_c0: Chloride/proton antiport | H+ [cytosol] + 2 Cl- [extracellular space] <-> H+ [extracellular space] + 2 Cl- [cytosol] | several | - | - | -
rxn08291_c0: D-Amino acid dehydrogenase | H2O + H+ + D-Alanine + FAD -> Pyruvate + NH3 + FADH2 | cytosol | 1.4.99.6 | - | -
rxn09439_c0: fatty-acyl-ACP synthase (n-C12:0ACP), mitochondrial | 3 H+ + 2 NADPH + Decanoyl-ACP + Malonyl-acyl-carrierprotein- -> H2O + 2 NADP + CO2 + Dodecanoyl-ACP + ACP | cytosol | - | - | -
rxn09657_c0: Thiamine transporter | H+ [extracellular space] + Thiamin [extracellular space] <-> H+ [cytosol] + Thiamin [cytosol] | several | - | - | -
rxn00440_c0: ATP:thiamine diphosphotransferase | ATP + Thiamin -> H+ + AMP + TPP | cytosol | 2.7.6.2 | - | -
rxn09678_c0: L-glutamine reversible transport via proton symport | H+ [extracellular space] + L-Glutamine [extracellular space] <-> H+ [cytosol] + L-Glutamine [cytosol] | several | - | - | -
rxn00917_c0: Xanthosine-5'-phosphate:L-glutamine amido-ligase (AMP-forming) | H2O + ATP + L-Glutamine + XMP -> PPi + 3 H+ + AMP + L-Glutamate + GMP | cytosol | 6.3.5.2 | - | -
rxn05144_c0: Pyridoxal 5-phosphate synthase | L-Glutamine + Glyceraldehyde3-phosphate + D-Ribulose5-phosphate -> 3 H2O + Phosphate + H+ + L-Glutamate + Pyridoxal phosphate | cytosol | 4.3.3.6 | - | -
rxn10191_c0: D-alanine-poly(phosphoribitol) ligase | 45 ATP + 45 D-Alanine + Prenol-45n teichoic acid -> 45 PPi + 90 H+ + 45 AMP + Prenol-45n teichoic acid-alanine substituted | cytosol | 6.1.1.13 | - | -
rxn10193_c0: Poly(glycerol-phosphate) alpha-glucosyltransferase | 45 UDP-glucose + Prenol-45n teichoic acid <-> 45 UDP + Prenol-45n teichoic acid-glucose substituted | cytosol | 2.4.1.52 | - | -
rxn10205_c0: isoheptadecanoyl-glycerol-3-phosphate O-acyltransferase | Glycerol-3-phosphate + fa11coa -> CoA + 1-isoheptadecanoyl-sn-glycerol 3-phosphate | cytosol | 2.3.1.15 | - | -
rxn10214_c0: isoheptadecanoyl-1-acylglycerol-3-phosphate O-acyltransferase | fa11coa + 1-isoheptadecanoyl-sn-glycerol 3-phosphate -> H+ + CoA + 1,2-diisoheptadecanoyl-sn-glycerol 3-phosphate | cytosol | 2.3.1.51 | - | -
rxn10238_c0: isoheptadecanoyl-phosphatidic acid phosphatase | H2O + 1,2-diisoheptadecanoyl-sn-glycerol 3-phosphate -> Phosphate + H+ + 1,2-Diisoheptadecanoyl-sn-glycerol | cytosol | 3.1.3.4 | - | -
rxn10283_c0: isoheptadecanoyl-UDP-glucosyltransferase (monoglucosyl) | UDP-glucose + 1,2-Diisoheptadecanoyl-sn-glycerol <-> UDP + Monoglucosyl-1,2 diisoheptadecanoylglycerol | cytosol | - | - | -
rxn10274_c0: isoheptadecanoyl-UDP-glucosyltransferase (diglucosyl) | UDP-glucose + Monoglucosyl-1,2 diisoheptadecanoylglycerol <-> UDP + Diglucosyl-1,2 diisoheptadecanoylglycerol | cytosol | - | - | -
rxn10206_c0: anteisoheptadecanoyl-glycerol-3-phosphate O-acyltransferase | Glycerol-3-phosphate + fa12coa -> CoA + 1-anteisoheptadecanoyl-sn-glycerol 3-phosphate | cytosol | 2.3.1.15 | - | -
rxn10215_c0: anteisoheptadecanoyl-1-acylglycerol-3-phosphate O-acyltransferase | fa12coa + 1-anteisoheptadecanoyl-sn-glycerol 3-phosphate -> H+ + CoA + 1,2-dianteisoheptadecanoyl-sn-glycerol 3-phosphate | cytosol | 2.3.1.51 | - | -
rxn10239_c0: anteisoheptadecanoyl-phosphatidic acid phosphatase | H2O + 1,2-dianteisoheptadecanoyl-sn-glycerol 3-phosphate -> Phosphate + H+ + 1,2-Dianteisoheptadecanoyl-sn-glycerol | cytosol | 3.1.3.4 | - | -
rxn10284_c0: anteisoheptadecanoyl-UDP-glucosyltransferase (monoglucosyl) | UDP-glucose + 1,2-Dianteisoheptadecanoyl-sn-glycerol <-> UDP + Monoglucosyl-1,2 dianteisoheptadecanoylglycerol | cytosol | - | - | -
rxn10275_c0: anteisoheptadecanoyl-UDP-glucosyltransferase (diglucosyl) | UDP-glucose + Monoglucosyl-1,2 dianteisoheptadecanoylglycerol <-> UDP + Diglucosyl-1,2 dianteisoheptadecanoylglycerol | cytosol | - | - | -
rxn10300_c0: stearoyl-lipoteichoic acid synthesis (n=24), linked, glucose substituted | 24 UDP-glucose + Stearoyllipoteichoic acid (n=24), linked, unsubstituted <-> 24 UDP + Stearoyllipoteichoic acid (n=24), linked, glucose substituted | cytosol | 2.4.1.52 | - | -
rxn10301_c0: isoheptadecanoyl-lipoteichoic acid synthesis (n=24), linked, glucose substituted | 24 UDP-glucose + Isoheptadecanoyllipoteichoic acid (n=24), linked, unsubstituted <-> 24 UDP + Isoheptadecanoyllipoteichoic acid (n=24), linked, glucose substituted | cytosol | 2.4.1.52 | - | -
rxn10302_c0: anteisoheptadecanoyl-lipoteichoic acid synthesis (n=24), linked, glucose substituted | 24 UDP-glucose + Anteisoheptadecanoyllipoteichoic acid (n=24), linked, unsubstituted <-> 24 UDP + Anteisoheptadecanoyllipoteichoic acid (n=24), linked, glucose substituted | cytosol | 2.4.1.52 | - | -
rxn10309_c0: stearoyl-lipoteichoic acid synthesis (n=24), linked, N-acetylglucosamine substituted | 24 UDP-N-acetylglucosamine + Stearoyllipoteichoic acid (n=24), linked, unsubstituted <-> 24 UDP + Stearoyllipoteichoic acid (n=24), linked, N-acetyl-D-glucosamine | cytosol | 2.7.8.- | - | -
rxn10310_c0: isoheptadecanoyl-lipoteichoic acid synthesis (n=24), linked, N-acetylglucosamine substituted | 24 UDP-N-acetylglucosamine + Isoheptadecanoyllipoteichoic acid (n=24), linked, unsubstituted <-> 24 UDP + Isoheptadecanoyllipoteichoic acid (n=24), linked, N-acetyl-D-glucosamine | cytosol | 2.7.8.- | - | -
rxn10311_c0: anteisoheptadecanoyl-lipoteichoic acid synthesis (n=24), linked, N-acetylglucosamine substituted | 24 UDP-N-acetylglucosamine + Anteisoheptadecanoyllipoteichoic acid (n=24), linked, unsubstituted <-> 24 UDP + Anteisoheptadecanoyllipoteichoic acid (n=24), linked, N-acetyl-D-glucosamine | cytosol | 2.7.8.- | - | -
rxn10318_c0: stearoyl-lipoteichoic acid synthesis (n=24), unlinked, D-alanine substituted | 24 ATP + 24 D-Alanine + Stearoyllipoteichoic acid (n=24), linked, unsubstituted -> 24 PPi + 48 H+ + 24 AMP + Stearoyllipoteichoic acid (n=24), linked, D-alanine substituted | cytosol | - | - | -
rxn10319_c0: isoheptadecanoyl-lipoteichoic acid synthesis (n=24), unlinked, D-alanine substituted | 24 ATP + 24 D-Alanine + Isoheptadecanoyllipoteichoic acid (n=24), linked, unsubstituted -> 24 PPi + 48 H+ + 24 AMP + Isoheptadecanoyllipoteichoic acid (n=24), linked, D-alanine substituted | cytosol | - | - | -
rxn10320_c0: anteisoheptadecanoyl-lipoteichoic acid synthesis (n=24), unlinked, D-alanine substituted | 24 ATP + 24 D-Alanine + Anteisoheptadecanoyllipoteichoic acid (n=24), linked, unsubstituted -> 24 PPi + 48 H+ + 24 AMP + Anteisoheptadecanoyllipoteichoic acid (n=24), linked, D-alanine substituted | cytosol | - | - | -
rxn10484_c0: diaminopimelate dehydrogenase | 2 H+ + NH3 + NADPH + tetrahydrodipicolinate <-> NADP + meso-2,6-Diaminopimelate | cytosol | - | - | -
rxn15108_c0: ATP:D-ribose-5-phosphate diphosphotransferase | ATP + alpha-D-Ribose 5-phosphate -> H+ + AMP + PRPP | cytosol | 2.7.6.1 | - | -
rxn00514_c0: Inosine 5'-triphosphate pyrophosphohydrolase | H2O + ITP -> PPi + 2 H+ + IMP | cytosol | 3.6.1.23, 3.6.1.9, 3.6.1.19 | - | -
rxn00834_c0: IMP:NAD+ oxidoreductase | H2O + NAD + IMP <-> H+ + NADH + XMP | cytosol | 1.1.1.205 | - | -
rxn05151_c0: ATP phosphohydrolase (polar-amino-acid-importing) | H2O [cytosol] + ATP [cytosol] + L-Lysine [extracellular space] -> Phosphate [cytosol] + H+ [cytosol] + ADP [cytosol] + L-Lysine [cytosol] | several | 3.6.3.21 | - | -
rxn05168_c0: nonpolar-amino-acid-transporting ATPase | H2O [cytosol] + ATP [cytosol] + L-Valine [extracellular space] -> Phosphate [cytosol] + H+ [cytosol] + ADP [cytosol] + L-Valine [cytosol] | several | 3.6.3.22 | - | -
rxn01858_c0: Deoxyadenosine aminohydrolase | H2O + H+ + Deoxyadenosine -> NH3 + Deoxyinosine | cytosol | 3.5.4.4 | - | -
rxn02849_c0: L-Glutaminyl-peptide gamma-gluramyltransferase (cyclizing) | H+ + L-Glutaminyl-peptide -> NH3 + 5-Oxoprolyl-peptide | cytosol | 2.3.2.5 | - | -
rxn10054_c0: dCMP deaminase (CMP) | H2O + H+ + CMP -> UMP + NH3 | cytosol | 3.5.4.12 | - | -
rxn10832_c0: CoA transporter | CoA [extracellular space] <-> CoA [cytosol] | several | - | - | -
rxn13753_c0: NADH-Ubiquinone Oxidoreductase (Na+ translocating) | H+ [cytosol] + NADH [cytosol] + 2 Na+ [cytosol] + Ubiquinone-8 [cytosol] -> NAD [cytosol] + 2 Na+ [extracellular space] + Ubiquinol-8 [cytosol] | several | - | - | -
rxn08097_c0: L-alanine transport via ABC system (periplasm) | H2O [cytosol] + ATP [cytosol] + L-Alanine [extracellular space] -> Phosphate [cytosol] + H+ [cytosol] + ADP [cytosol] + L-Alanine [cytosol] | several | 3.6.3.22 | - | -
rxn05150_c0: zinc transport via ABC system | H2O [cytosol] + ATP [cytosol] + Zn2+ [extracellular space] -> Phosphate [cytosol] + H+ [cytosol] + ADP [cytosol] + Zn2+ [cytosol] | several | 3.A.1.15.-, 7.2.2.s | Rectum_out_p_ctg_gfa_seq_fa_len_circular_108047_106260 or Rectum_out_p_ctg_gfa_seq_fa_len_circular_873531_875273 | -
rxn09388_c0: Zn2+-exporting ATPase | H2O [cytosol] + ATP [cytosol] + Zn2+ [cytosol] -> Phosphate [cytosol] + H+ [cytosol] + ADP [cytosol] + Zn2+ [extracellular space] | several | 3.6.3.5, 7.2.2.j | Rectum_out_p_ctg_gfa_seq_fa_len_circular_108047_106260 or Rectum_out_p_ctg_gfa_seq_fa_len_circular_873531_875273 | -
rxn05166_c0: Cobalt-ABC transport | H2O [cytosol] + ATP [cytosol] + Co2+ [extracellular space] -> Phosphate [cytosol] + H+ [cytosol] + ADP [cytosol] + Co2+ [cytosol] | several | - | Rectum_out_p_ctg_gfa_seq_fa_len_circular_873531_875273 | -
rxn08239_c0: Cobalt (Co+2) ABC transporter (periplasm) | H2O [cytosol] + ATP [cytosol] + Co2+ [cytosol] -> Phosphate [cytosol] + H+ [cytosol] + ADP [cytosol] + Co2+ [extracellular space] | several | - | Rectum_out_p_ctg_gfa_seq_fa_len_circular_873531_875273 | -
rxn08240_c0: cobalt (Co+2) transport out via proton antiport (periplasm) | Co2+ [cytosol] + 2 H+ [extracellular space] <-> 2 H+ [cytosol] + Co2+ [extracellular space] | several | - | - | -
rxn05174_c0: nickel transport via ABC system | H2O [cytosol] + ATP [cytosol] + Ni2+ [extracellular space] -> Phosphate [cytosol] + H+ [cytosol] + ADP [cytosol] + Ni2+ [cytosol] | several | 3.6.3.24, 7.2.2.i | Rectum_out_p_ctg_gfa_seq_fa_len_circular_580346_582880 or Rectum_out_p_ctg_gfa_seq_fa_len_circular_873531_875273 | -
rxn08989_c0: Nickle (Ni+2) ABC transporter (periplasm) | H2O [cytosol] + ATP [cytosol] + Ni2+ [cytosol] -> Phosphate [cytosol] + H+ [cytosol] + ADP [cytosol] + Ni2+ [extracellular space] | several | - | Rectum_out_p_ctg_gfa_seq_fa_len_circular_580346_582880 or Rectum_out_p_ctg_gfa_seq_fa_len_circular_873531_875273 | -
rxn05513_c0: calcium efflux  via ABC system | H2O [cytosol] + ATP [cytosol] + Ca2+ [cytosol] -> Phosphate [cytosol] + H+ [cytosol] + ADP [cytosol] + Ca2+ [extracellular space] | several | 3.6.3.-, 3.6.3.8, 7.2.2.h | Rectum_out_p_ctg_gfa_seq_fa_len_circular_1188735_1186063 or Rectum_out_p_ctg_gfa_seq_fa_len_circular_452165_454735 or Rectum_out_p_ctg_gfa_seq_fa_len_circular_873531_875273 | -
rxn10447_c0: calcium transport via ABC system | H2O [cytosol] + ATP [cytosol] + Ca2+ [extracellular space] -> Phosphate [cytosol] + H+ [cytosol] + ADP [cytosol] + Ca2+ [cytosol] | several | 3.6.3.- | Rectum_out_p_ctg_gfa_seq_fa_len_circular_1188735_1186063 or Rectum_out_p_ctg_gfa_seq_fa_len_circular_452165_454735 or Rectum_out_p_ctg_gfa_seq_fa_len_circular_873531_875273 | -
rxn05514_c0: calcium transport in/out via proton antiporter | 2 H+ [extracellular space] + Ca2+ [cytosol] <-> 2 H+ [cytosol] + Ca2+ [extracellular space] | several | 2.A.19.-.- | - | -
rxn05516_c0: Cadmium-translocating P-type ATPase | H2O [cytosol] + ATP [cytosol] + Cd2+ [cytosol] -> Phosphate [cytosol] + H+ [cytosol] + ADP [cytosol] + Cd2+ [extracellular space] | several | 3.6.3.3, 3.6.3.46, 3.A.3.-.- | Rectum_out_p_ctg_gfa_seq_fa_len_circular_1052342_1050231 or Rectum_out_p_ctg_gfa_seq_fa_len_circular_1188738_1186066 or Rectum_out_p_ctg_gfa_seq_fa_len_circular_873531_875273 | -
rxn10453_c0: cadmium transport in via ABC system | H2O [cytosol] + ATP [cytosol] + Cd2+ [extracellular space] -> Phosphate [cytosol] + H+ [cytosol] + ADP [cytosol] + Cd2+ [cytosol] | several | - | Rectum_out_p_ctg_gfa_seq_fa_len_circular_1052342_1050231 or Rectum_out_p_ctg_gfa_seq_fa_len_circular_1188738_1186066 or Rectum_out_p_ctg_gfa_seq_fa_len_circular_873531_875273 | -
rxn05528_c0: Copper-transporting ATPase | H2O [cytosol] + ATP [cytosol] + Cu2+ [cytosol] -> Phosphate [cytosol] + H+ [cytosol] + ADP [cytosol] + Cu2+ [extracellular space] | several | 3.6.3.-, 3.6.3.4, 3.A.3.-.- | Rectum_out_p_ctg_gfa_seq_fa_len_circular_1052342_1050231 or Rectum_out_p_ctg_gfa_seq_fa_len_circular_873531_875273 | -
rxn10481_c0: Copper transport via ABC system | H2O [cytosol] + ATP [cytosol] + Cu2+ [extracellular space] -> Phosphate [cytosol] + H+ [cytosol] + ADP [cytosol] + Cu2+ [cytosol] | several | - | Rectum_out_p_ctg_gfa_seq_fa_len_circular_1052342_1050231 or Rectum_out_p_ctg_gfa_seq_fa_len_circular_873531_875273 | -